glycogen degradation I in an organism or community that the file does not name
Subsystem of BL (cumbof/muODE), a genome-scale metabolic model of an organism or community that the file does not name. It holds 58 reactions and 10 genes.

- H2O + Sucrose -> D-Glucose + D-Fructose in the cytosol. sucrose glucohydrolase (EC 3.2.1.26, 3.2.1.48), encoded by CP001095_1_135 or CP001095_1_2119 or CP001095_1_2517 or CP001095_1_788.
- D-Glucose + ATP -> H+ + ADP + D-glucose-6-phosphate in the cytosol. ATP:D-glucose 6-phosphotransferase (EC 2.7.1.1, 2.7.1.2), encoded by CP001095_1_563 or CP001095_1_726.
- Glucose-1-phosphate <-> D-glucose-6-phosphate in the cytosol. alpha-D-Glucose 1-phosphate 1,6-phosphomutase (EC 5.4.2.2), encoded by CP001095_1_2245.
- D-Glucose + ITP -> H+ + D-glucose-6-phosphate + IDP in the cytosol. ITP:D-glucose 6-phosphotransferase (EC 2.7.1.1, 2.7.1.2), encoded by CP001095_1_563 or CP001095_1_726.
- D-Glucose + dATP -> H+ + D-glucose-6-phosphate + dADP in the cytosol. dATP:D-glucose 6-phosphotransferase (EC 2.7.1.1, 2.7.1.2), encoded by CP001095_1_563 or CP001095_1_726.
- Maltose + Amylotriose <-> D-Glucose + Maltotetraose in the cytosol. Amylomaltase (maltotriose) (EC 2.4.1.25), encoded by CP001095_1_137 or CP001095_1_2305.
- Maltose + Maltotetraose <-> D-Glucose + Maltopentaose in the cytosol. Amylomaltase (maltotetraose) (EC 2.4.1.25), encoded by CP001095_1_137 or CP001095_1_2305.
- Maltose + Maltopentaose <-> D-Glucose + Maltohexaose in the cytosol. Amylomaltase (maltopentaose) (EC 2.4.1.25), encoded by CP001095_1_137 or CP001095_1_2305.
- Maltose + Maltohexaose <-> D-Glucose + Maltoheptaose in the cytosol. Amylomaltase (maltohexaose) (EC 2.4.1.25), encoded by CP001095_1_137 or CP001095_1_2305.
- ATP + D-Fructose -> H+ + ADP + D-fructose-6-phosphate in the cytosol. ATP:D-fructose 6-phosphotransferase (EC 2.7.1.1, 2.7.1.2), encoded by CP001095_1_563 or CP001095_1_726.
- ITP + D-Fructose -> H+ + IDP + D-fructose-6-phosphate in the cytosol. ITP:D-fructose 6-phosphotransferase (EC 2.7.1.1, 2.7.1.2), encoded by CP001095_1_563 or CP001095_1_726.
- D-Fructose + dATP -> H+ + D-fructose-6-phosphate + dADP in the cytosol. dATP:D-fructose 6-phosphotransferase (EC 2.7.1.1, 2.7.1.2), encoded by CP001095_1_563 or CP001095_1_726.
- ATP + D-Fructose -> H+ + ADP + 6-O-phosphonato-beta-D-fructofuranose in the cytosol. ATP:D-fructose 6-phosphotransferase (EC 2.7.1.1, 2.7.1.2), encoded by CP001095_1_563 or CP001095_1_726.
- ITP + D-Fructose -> H+ + IDP + 6-O-phosphonato-beta-D-fructofuranose in the cytosol. ITP:D-fructose 6-phosphotransferase (EC 2.7.1.1, 2.7.1.2), encoded by CP001095_1_563 or CP001095_1_726.
- D-Fructose + dATP -> H+ + dADP + 6-O-phosphonato-beta-D-fructofuranose in the cytosol. dATP:D-fructose 6-phosphotransferase (EC 2.7.1.1, 2.7.1.2), encoded by CP001095_1_563 or CP001095_1_726.
- Ribose 1-phosphate <-> ribose-5-phosphate in the cytosol. D-Ribose 1,5-phosphomutase (EC 5.4.2.2), encoded by CP001095_1_2245.
- ATP + D-Mannose -> H+ + ADP + D-mannose-6-phosphate in the cytosol. ATP:D-mannose 6-phosphotransferase (EC 2.7.1.1, 2.7.1.2), encoded by CP001095_1_563 or CP001095_1_726.
- ITP + D-Mannose -> H+ + IDP + D-mannose-6-phosphate in the cytosol. ITP:D-mannose 6-phosphotransferase (EC 2.7.1.1, 2.7.1.2), encoded by CP001095_1_563 or CP001095_1_726.
- dATP + D-Mannose -> H+ + dADP + D-mannose-6-phosphate in the cytosol. dATP:D-mannose 6-phosphotransferase (EC 2.7.1.1, 2.7.1.2), encoded by CP001095_1_563 or CP001095_1_726.
- ATP + GLUM -> H+ + ADP + D-Glucosamine phosphate in the cytosol. ATP:D-glucosamine 6-phosphotransferase (EC 2.7.1.1, 2.7.1.2), encoded by CP001095_1_563 or CP001095_1_726.
- ITP + GLUM -> H+ + IDP + D-Glucosamine phosphate in the cytosol. ITP:D-glucosamine 6-phosphotransferase (EC 2.7.1.1, 2.7.1.2), encoded by CP001095_1_563 or CP001095_1_726.
- dATP + GLUM -> H+ + D-Glucosamine phosphate + dADP in the cytosol. dATP:D-glucosamine 6-phosphotransferase (EC 2.7.1.1, 2.7.1.2), encoded by CP001095_1_563 or CP001095_1_726.
- ATP + D-Hexose -> ADP + D-Hexose 6-phosphate in the cytosol. ATP:D-hexose 6-phosphotransferase (EC 2.7.1.1, 2.7.1.2), encoded by CP001095_1_563 or CP001095_1_726.
- ITP + D-Hexose -> IDP + D-Hexose 6-phosphate in the cytosol. ITP:D-hexose 6-phosphotransferase (EC 2.7.1.1, 2.7.1.2), encoded by CP001095_1_563 or CP001095_1_726.
- dATP + D-Hexose -> dADP + D-Hexose 6-phosphate in the cytosol. dATP:D-hexose 6-phosphotransferase (EC 2.7.1.1, 2.7.1.2), encoded by CP001095_1_563 or CP001095_1_726.
- ATP + Sorbitol -> H+ + ADP + Sorbitol 6-phosphate in the cytosol. ATP:D-hexose 6-phosphotransferase (EC 2.7.1.1, 2.7.1.2), encoded by CP001095_1_563 or CP001095_1_726.
- ITP + Sorbitol -> H+ + IDP + Sorbitol 6-phosphate in the cytosol. ITP:D-hexose 6-phosphotransferase (EC 2.7.1.1, 2.7.1.2), encoded by CP001095_1_563 or CP001095_1_726.
- dATP + Sorbitol -> H+ + dADP + Sorbitol 6-phosphate in the cytosol. dATP:D-hexose 6-phosphotransferase (EC 2.7.1.1, 2.7.1.2), encoded by CP001095_1_563 or CP001095_1_726.
- alpha-D-Hexose 1-phosphate <-> alpha-D-Hexose 6-phosphate in the cytosol. alpha-D-Hexose 1-phosphate 1,6-phosphomutase (EC 5.4.2.2), encoded by CP001095_1_2245.
- H2O + Amylotriose -> Maltose + D-Glucose in the cytosol. Maltodextrin glucosidase (maltotriose) (EC 3.2.1.20), encoded by CP001095_1_135 or CP001095_1_2517.
- H2O + Maltose -> 2 D-Glucose in the cytosol. maltose glucohydrolase (EC 3.2.1.20), encoded by CP001095_1_135 or CP001095_1_2517.
- Phosphate + Starch -> Glucose-1-phosphate + Amylose in the cytosol. 1,4-alpha-D-Glucan:orthophosphate alpha-D-glucosyltransferase (EC 2.4.1.1), encoded by CP001095_1_67.
- Phosphate + branching glycogen <-> Glucose-1-phosphate + glycogen(n-1)branch in the cytosol. glycogen phosphorylase (EC 2.4.1.1), encoded by CP001095_1_67.
- Glucose-1-phosphate <-> beta-D-Glucose 6-phosphate in the cytosol. alpha-D-glucose 1,6-phosphomutase (EC 5.4.2.2), encoded by CP001095_1_2245.
- 5 H2O + Dextrin -> 6 D-Glucose in the cytosol. Maltodextrin glucosidase (dextrin) (EC 3.2.1.20), encoded by CP001095_1_135 or CP001095_1_2517.
- H2O + alpha-Maltose -> 2 ALPHA-D-GLUCOSE in the cytosol. maltose glucohydrolase (EC 3.2.1.20), encoded by CP001095_1_135 or CP001095_1_2517.
- ITP + ALPHA-D-GLUCOSE -> H+ + IDP + 6-O-phosphonato-alpha-D-glucopyranose in the cytosol. ITP:D-glucose 6-phosphotransferase (EC 2.7.1.1, 2.7.1.2), encoded by CP001095_1_563 or CP001095_1_726.
- dATP + ALPHA-D-GLUCOSE -> H+ + dADP + 6-O-phosphonato-alpha-D-glucopyranose in the cytosol. dATP:D-glucose 6-phosphotransferase (EC 2.7.1.1, 2.7.1.2), encoded by CP001095_1_563 or CP001095_1_726.
- ATP + ALPHA-D-GLUCOSE -> H+ + ADP + 6-O-phosphonato-alpha-D-glucopyranose in the cytosol. ATP:alpha-D-glucose 6-phosphotransferase (EC 2.7.1.1, 2.7.1.2), encoded by CP001095_1_563 or CP001095_1_726.
- H2O + beta-Maltose -> 2 ALPHA-D-GLUCOSE in the cytosol. maltose glucohydrolase (EC 3.2.1.20), encoded by CP001095_1_135 or CP001095_1_2517.
- H2O + Sucrose -> beta-D-Glucose + D-Fructose in the cytosol. sucrose glucohydrolase (EC 3.2.1.20), encoded by CP001095_1_135 or CP001095_1_2517.
- beta-D-Glucose + ATP -> H+ + ADP + beta-D-Glucose 6-phosphate in the cytosol. ATP:beta-D-glucose 6-phosphotransferase (EC 2.7.1.1, 2.7.1.2), encoded by CP001095_1_563 or CP001095_1_726.
- beta-D-Glucose + ITP -> H+ + IDP + beta-D-Glucose 6-phosphate in the cytosol. ITP:D-glucose 6-phosphotransferase (EC 2.7.1.1, 2.7.1.2), encoded by CP001095_1_563 or CP001095_1_726.
- beta-D-Glucose + dATP -> H+ + dADP + beta-D-Glucose 6-phosphate in the cytosol. dATP:D-glucose 6-phosphotransferase (EC 2.7.1.1, 2.7.1.2), encoded by CP001095_1_563 or CP001095_1_726.
- H2O + Sucrose -> D-Fructose + ALPHA-D-GLUCOSE in the cytosol. sucrose glucohydrolase (EC 3.2.1.20), encoded by CP001095_1_135 or CP001095_1_2517.
- Ribose 1-phosphate <-> alpha-D-Ribose 5-phosphate in the cytosol. D-Ribose 1,5-phosphomutase (EC 5.4.2.2), encoded by CP001095_1_2245.
- ATP + ALPHA-D-MANNOSE -> H+ + ADP + D-mannose-6-phosphate in the cytosol. ATP:D-mannose 6-phosphotransferase (EC 2.7.1.1, 2.7.1.2), encoded by CP001095_1_563 or CP001095_1_726.
- ATP + beta-D-Mannose -> H+ + ADP + D-mannose-6-phosphate in the cytosol. ATP:D-mannose 6-phosphotransferase (EC 2.7.1.1, 2.7.1.2), encoded by CP001095_1_563 or CP001095_1_726.
- ITP + ALPHA-D-MANNOSE -> H+ + IDP + D-mannose-6-phosphate in the cytosol. ITP:D-mannose 6-phosphotransferase (EC 2.7.1.1, 2.7.1.2), encoded by CP001095_1_563 or CP001095_1_726.
- ITP + beta-D-Mannose -> H+ + IDP + D-mannose-6-phosphate in the cytosol. ITP:D-mannose 6-phosphotransferase (EC 2.7.1.1, 2.7.1.2), encoded by CP001095_1_563 or CP001095_1_726.
- dATP + ALPHA-D-MANNOSE -> H+ + dADP + D-mannose-6-phosphate in the cytosol. dATP:D-mannose 6-phosphotransferase (EC 2.7.1.1, 2.7.1.2), encoded by CP001095_1_563 or CP001095_1_726.
- dATP + beta-D-Mannose -> H+ + dADP + D-mannose-6-phosphate in the cytosol. dATP:D-mannose 6-phosphotransferase (EC 2.7.1.1, 2.7.1.2), encoded by CP001095_1_563 or CP001095_1_726.
- ATP + beta-D-Glucosamine -> H+ + ADP + D-Glucosamine phosphate in the cytosol. ATP:D-glucosamine 6-phosphotransferase (EC 2.7.1.1, 2.7.1.2), encoded by CP001095_1_563 or CP001095_1_726.
- ITP + beta-D-Glucosamine -> H+ + IDP + D-Glucosamine phosphate in the cytosol. ITP:D-glucosamine 6-phosphotransferase (EC 2.7.1.1, 2.7.1.2), encoded by CP001095_1_563 or CP001095_1_726.
- dATP + beta-D-Glucosamine -> H+ + D-Glucosamine phosphate + dADP in the cytosol. dATP:D-glucosamine 6-phosphotransferase (EC 2.7.1.1, 2.7.1.2), encoded by CP001095_1_563 or CP001095_1_726.
- ATP + FRUCTOSE -> H+ + ADP + 6-O-phosphonato-beta-D-fructofuranose in the cytosol. ATP:D-fructose 6-phosphotransferase (EC 2.7.1.1, 2.7.1.2), encoded by CP001095_1_563 or CP001095_1_726.
- Phosphate + Dextrin -> Glucose-1-phosphate + Amylose in the cytosol. R06185 (EC 2.4.1.1), encoded by CP001095_1_67.
- 3 H2O + Maltodextrin -> 4 D-Glucose in the cytosol. maltodextrin glucosidase (EC 3.2.1.20), encoded by CP001095_1_135 or CP001095_1_2517.